Valine, leucine and isoleucine metabolism in Saccharomyces cerevisiae S288C
Subsystem of Model Exported from COBRA Toolbox (hongzhonglu/yeast_GEM_multi_omics_analysis), a genome-scale metabolic model of Saccharomyces cerevisiae S288C. It holds 22 reactions and 11 genes.

1. 2-aceto-2-hydroxybutanoate synthase (r_0016)
   2-oxobutanoate + H+ + pyruvate => (S)-2-acetyl-2-hydroxybutanoate + CO2  (cytoplasm)
   Genes: (ILV6 [YCL009C] and ILV2 [YMR108W]) or ILV2 [YMR108W]

2. ketol-acid reductoisomerase (2-aceto-2-hydroxybutanoate) (r_0669)
   (S)-2-acetyl-2-hydroxybutanoate + H+ + NADPH => (2R,3R)-2,3-dihydroxy-3-methylpentanoate + NADP(+)  (cytoplasm)
   Genes: ILV5 [YLR355C]

3. dihydroxy-acid dehydratase (2,3-dihydroxy-3-methylpentanoate) (r_0353)
   (2R,3R)-2,3-dihydroxy-3-methylpentanoate => (S)-3-methyl-2-oxopentanoate + H2O  (cytoplasm)
   Genes: ILV3 [YJR016C]

4. isoleucine transaminase (r_0664)
   2-oxoglutarate + L-isoleucine <=> (S)-3-methyl-2-oxopentanoate + L-glutamate  (cytoplasm)
   Genes: BAT1 [YHR208W]

5. leucine transaminase (r_0700)
   2-oxoglutarate + L-leucine <=> 4-methyl-2-oxopentanoate + L-glutamate  (cytoplasm)
   Genes: BAT1 [YHR208W]

6. valine transaminase, mitochondiral (r_1088)
   2-oxoglutarate + L-valine <=> 3-methyl-2-oxobutanoate + L-glutamate  (cytoplasm)
   Genes: BAT1 [YHR208W]

7. 2-isopropylmalate synthase (r_0025)
   3-methyl-2-oxobutanoate + acetyl-CoA + H2O => 2-isopropylmalate + CoA + H+  (cytoplasm)
   Genes: LEU4 [YNL104C]

8. 2-oxo-4-methyl-3-carboxypentanoate decarboxylation (r_0030)
   (2S)-2-isopropyl-3-oxosuccinate + H+ => 4-methyl-2-oxopentanoate + CO2  (cytoplasm)

9. 3-isopropylmalate dehydratase (r_0060)
   (2R,3S)-3-isopropylmalate <=> 2-isopropylmaleic acid + H2O  (cytoplasm)
   Genes: LEU1 [YGL009C]

10. 2-isopropylmalate hydratase (r_0023)
   2-isopropylmaleic acid + H2O <=> 2-isopropylmalate  (cytoplasm)
   Genes: LEU1 [YGL009C]

11. 3-isopropylmalate dehydrogenase (r_0061)
   (2R,3S)-3-isopropylmalate + NAD => (2S)-2-isopropyl-3-oxosuccinate + H+ + NADH  (cytoplasm)
   Genes: LEU2 [YCL018W]

12. 2-oxo-4-methyl-3-carboxypentanoate decarboxylation (r_0029)
   (2S)-2-isopropyl-3-oxosuccinate + H+ => 4-methyl-2-oxopentanoate + CO2  (cytoplasm)

13. leucine transaminase (r_0699)
   2-oxoglutarate + L-leucine <=> 4-methyl-2-oxopentanoate + L-glutamate  (cytoplasm)
   Genes: BAT2 [YJR148W]

14. isoleucine transaminase (r_0663)
   2-oxoglutarate + L-isoleucine <=> (S)-3-methyl-2-oxopentanoate + L-glutamate  (cytoplasm)
   Genes: BAT2 [YJR148W]

15. valine transaminase (r_1087)
   2-oxoglutarate + L-valine <=> 3-methyl-2-oxobutanoate + L-glutamate  (cytoplasm)
   Genes: BAT2 [YJR148W]

16. 2-isopropylmalate synthase (r_0024)
   3-methyl-2-oxobutanoate + acetyl-CoA + H2O => 2-isopropylmalate + CoA + H+  (cytoplasm)
   Genes: LEU4 [YNL104C] or LEU9 [YOR108W]

17. acetolactate synthase (r_0097)
   H+ + 2 pyruvate => 2-acetyllactic acid + CO2  (cytoplasm)
   Genes: (ILV6 [YCL009C] and ILV2 [YMR108W]) or ILV2 [YMR108W]

18. acetohydroxy acid isomeroreductase (r_0096)
   2-acetyllactic acid + H+ + NADPH => (R)-2,3-dihydroxy-3-methylbutanoate + NADP(+)  (cytoplasm)
   Genes: ILV5 [YLR355C]

19. dihydroxy-acid dehydratase (2,3-dihydroxy-3-methylbutanoate) (r_0352)
   (R)-2,3-dihydroxy-3-methylbutanoate => 3-methyl-2-oxobutanoate + H2O  (cytoplasm)
   Genes: ILV3 [YJR016C]

20. 3-Hydroxy-2-methylpropanoyl-CoA hydrolase (r_4223)
   H2O + 3-hydroxy-2-methylpropanoyl-CoA => CoA + H+ + 3-hydroxy-2-methylpropanoate  (cytoplasm)
   Genes: EHD3 [YDR036C]
   Note: added after new annotation (PR #142) | rxnDirection curated (PR #227)

21. (2R,3S)-3-methylmalate:NAD+ oxidoreductase (r_4581)
   NAD + (2R,3S)-3-methylmalate => 2-oxobutanoate + CO2 + NADH  (cytoplasm)
   Note: metabolites observed in metabolomics data (PR #156)

22. (S)-3-hydroxyisobutyryl-CoA hydrolase (r_4762)
   H2O + 3-hydroxyisobutyryl-CoA <=> CoA + H+ + 3-hydroxyisobutyrate  (cytoplasm)
   Genes: EHD3 [YDR036C]
   Note: New rxns from databases curation (PR #304)